# Biosynthesis of secondary metabolites - Neomoorella carbonis (part 1 of 2)
KEGG pathway ncj01110
Organism: Neomoorella carbonis (Prokaryotes > Bacteria > Clostridia > Neomoorella)
Derived from the reference map by orthology, which does not show that the pathway is active here.
Only part of this genome's gene assignments is listed here.
Class: Pathway map

Valine/isoleucine biosynthesis, pyruvate => valine / 2-oxobutanoate => isoleucine (module M00019, complete in this genome):
1) Pyruvate <=> (S)-2-Acetolactate. (S)-2-Acetolactate + CO2 <=> 2 Pyruvate (R00226, EC 2.2.1.6). Catalysed by acetolactate synthase I/II/III large subunit: ilvB_1 (MCACP_25030), ilvB_2 (MCACP_25050); acetolactate synthase I/III small subunit: ilvH (MCACP_25040).
2) (S)-2-Acetolactate <=> 3-Hydroxy-3-methyl-2-oxobutanoic acid (R05071, EC 1.1.1.86). Catalysed by ketol-acid reductoisomerase: ilvC (MCACP_15570).
3) 3-Hydroxy-3-methyl-2-oxobutanoic acid <=> (R)-2,3-Dihydroxy-3-methylbutanoate. (R)-2,3-Dihydroxy-3-methylbutanoate + NADP+ <=> 3-Hydroxy-3-methyl-2-oxobutanoic acid + NADPH + H+ (R04440, EC 1.1.1.86). Catalysed by ketol-acid reductoisomerase: ilvC.
Alternative to steps 2-3: (S)-2-Acetolactate => (R)-2,3-Dihydroxy-3-methylbutanoate. (R)-2,3-Dihydroxy-3-methylbutanoate + NADP+ <=> (S)-2-Acetolactate + NADPH + H+ (R04439, EC 1.1.1.86). Catalysed by ketol-acid reductoisomerase: ilvC.
4) (R)-2,3-Dihydroxy-3-methylbutanoate <=> 3-Methyl-2-oxobutanoic acid. (R)-2,3-Dihydroxy-3-methylbutanoate <=> 3-Methyl-2-oxobutanoic acid + H2O (R04441, EC 4.2.1.9). Catalysed by dihydroxy-acid dehydratase: ilvD (MCACP_25060).
5) 3-Methyl-2-oxobutanoic acid <=> L-Valine. L-Valine + 2-Oxoglutarate <=> 3-Methyl-2-oxobutanoic acid + L-Glutamate (R01214, EC 2.6.1.42). Catalysed by branched-chain amino acid aminotransferase: ilvE_2 (MCACP_25070).
6) New starting compound: 2-Oxobutanoate <=> (S)-2-Aceto-2-hydroxybutanoate. Pyruvate + 2-Oxobutanoate <=> (S)-2-Aceto-2-hydroxybutanoate + CO2 (R08648, EC 2.2.1.6). Catalysed by acetolactate synthase I/II/III large subunit: ilvB_1, ilvB_2; acetolactate synthase I/III small subunit: ilvH.
7) (S)-2-Aceto-2-hydroxybutanoate <=> (R)-3-Hydroxy-3-methyl-2-oxopentanoate (R05069, EC 1.1.1.86). Catalysed by ketol-acid reductoisomerase: ilvC.
8) (R)-3-Hydroxy-3-methyl-2-oxopentanoate <=> (R)-2,3-Dihydroxy-3-methylpentanoate. (R)-2,3-Dihydroxy-3-methylpentanoate + NADP+ <=> (R)-3-Hydroxy-3-methyl-2-oxopentanoate + NADPH + H+ (R05068, EC 1.1.1.86). Catalysed by ketol-acid reductoisomerase: ilvC.
9) (R)-2,3-Dihydroxy-3-methylpentanoate <=> (S)-3-Methyl-2-oxopentanoic acid. (R)-2,3-Dihydroxy-3-methylpentanoate <=> (S)-3-Methyl-2-oxopentanoic acid + H2O (R05070, EC 4.2.1.9). Catalysed by dihydroxy-acid dehydratase: ilvD.
10) (S)-3-Methyl-2-oxopentanoic acid <=> L-Isoleucine. L-Isoleucine + 2-Oxoglutarate <=> (S)-3-Methyl-2-oxopentanoic acid + L-Glutamate (R02199, EC 2.6.1.42). Catalysed by branched-chain amino acid aminotransferase: ilvE_2.

Histidine biosynthesis, PRPP => histidine (module M00026, complete in this genome):
1) 5-Phospho-alpha-D-ribose 1-diphosphate <=> 1-(5-Phospho-D-ribosyl)-ATP. 1-(5-Phospho-D-ribosyl)-ATP + Diphosphate <=> ATP + 5-Phospho-alpha-D-ribose 1-diphosphate (R01071, EC 2.4.2.17). Catalysed by ATP phosphoribosyltransferase: hisG (MCACP_22670); ATP phosphoribosyltransferase regulatory subunit: hisZ (MCACP_22680).
2) 1-(5-Phospho-D-ribosyl)-ATP <=> Phosphoribosyl-AMP. 1-(5-Phospho-D-ribosyl)-ATP + H2O <=> Phosphoribosyl-AMP + Diphosphate (R04035, EC 3.6.1.31). Catalysed by phosphoribosyl-AMP cyclohydrolase / phosphoribosyl-ATP pyrophosphohydrolase: hisI (MCACP_22610).
3) Phosphoribosyl-AMP <=> 5-(5-Phospho-D-ribosylaminoformimino)-1-(5-phosphoribosyl)-imidazole-4-carboxamide. Phosphoribosyl-AMP + H2O <=> 5-(5-Phospho-D-ribosylaminoformimino)-1-(5-phosphoribosyl)-imidazole-4-carboxamide (R04037, EC 3.5.4.19). Catalysed by phosphoribosyl-AMP cyclohydrolase / phosphoribosyl-ATP pyrophosphohydrolase: hisI.
4) 5-(5-Phospho-D-ribosylaminoformimino)-1-(5-phosphoribosyl)-imidazole-4-carboxamide <=> N-(5'-Phospho-D-1'-ribulosylformimino)-5-amino-1-(5''-phospho-D-ribosyl)-4-imidazolecarboxamide (R04640, EC 5.3.1.16). Catalysed by phosphoribosylformimino-5-aminoimidazole carboxamide ribotide isomerase: hisA (MCACP_22630).
5) N-(5'-Phospho-D-1'-ribulosylformimino)-5-amino-1-(5''-phospho-D-ribosyl)-4-imidazolecarboxamide <=> D-erythro-1-(Imidazol-4-yl)glycerol 3-phosphate. N-(5'-Phospho-D-1'-ribulosylformimino)-5-amino-1-(5''-phospho-D-ribosyl)-4-imidazolecarboxamide + L-Glutamine <=> D-erythro-1-(Imidazol-4-yl)glycerol 3-phosphate + 1-(5'-Phosphoribosyl)-5-amino-4-imidazolecarboxamide + L-Glutamate (R04558, EC 4.3.2.10). Catalysed by imidazole glycerol-phosphate synthase subunit HisF: hisF (MCACP_22620); imidazole glycerol-phosphate synthase subunit HisH: hisH (MCACP_22640).
6) D-erythro-1-(Imidazol-4-yl)glycerol 3-phosphate <=> 3-(Imidazol-4-yl)-2-oxopropyl phosphate. D-erythro-1-(Imidazol-4-yl)glycerol 3-phosphate <=> 3-(Imidazol-4-yl)-2-oxopropyl phosphate + H2O (R03457, EC 4.2.1.19). Catalysed by imidazoleglycerol-phosphate dehydratase: hisB (MCACP_22650).
7) 3-(Imidazol-4-yl)-2-oxopropyl phosphate <=> L-Histidinol phosphate. L-Histidinol phosphate + 2-Oxoglutarate <=> 3-(Imidazol-4-yl)-2-oxopropyl phosphate + L-Glutamate (R03243, EC 2.6.1.9). Catalysed by histidinol-phosphate aminotransferase: hisC (MCACP_05440).
8) L-Histidinol phosphate <=> L-Histidinol. L-Histidinol phosphate + H2O <=> L-Histidinol + Orthophosphate (R03013, EC 3.1.3.15). Catalysed by histidinol-phosphatase (PHP family): hisK (MCACP_08630).
9) L-Histidinol <=> L-Histidinal. L-Histidinol + NAD+ <=> L-Histidinal + NADH + H+ (R03012, EC 1.1.1.23). Catalysed by histidinol dehydrogenase: hisD (MCACP_22660).
10) L-Histidinal <=> L-Histidine. L-Histidinal + H2O + NAD+ <=> L-Histidine + NADH + H+ (R01163, EC 1.1.1.23). Catalysed by histidinol dehydrogenase: hisD.

C5 isoprenoid biosynthesis, non-mevalonate pathway (module M00096, complete in this genome):
1) D-Glyceraldehyde 3-phosphate + Pyruvate <=> 1-Deoxy-D-xylulose 5-phosphate. Pyruvate + D-Glyceraldehyde 3-phosphate <=> 1-Deoxy-D-xylulose 5-phosphate + CO2 (R05636, EC 2.2.1.7). Catalysed by 1-deoxy-D-xylulose-5-phosphate synthase: dxs (MCACP_16620).
2) 1-Deoxy-D-xylulose 5-phosphate <=> 2-C-Methyl-D-erythritol 4-phosphate. 2-C-Methyl-D-erythritol 4-phosphate + NADP+ <=> 1-Deoxy-D-xylulose 5-phosphate + NADPH + H+ (R05688, EC 1.1.1.267). Catalysed by 1-deoxy-D-xylulose-5-phosphate reductoisomerase: dxr (MCACP_11680).
3) 2-C-Methyl-D-erythritol 4-phosphate <=> 4-(Cytidine 5'-diphospho)-2-C-methyl-D-erythritol. 2-C-Methyl-D-erythritol 4-phosphate + CTP <=> 4-(Cytidine 5'-diphospho)-2-C-methyl-D-erythritol + Diphosphate (R05633, EC 2.7.7.60). Catalysed by 2-C-methyl-D-erythritol 4-phosphate cytidylyltransferase: ispD (MCACP_27940).
4) 4-(Cytidine 5'-diphospho)-2-C-methyl-D-erythritol <=> 2-Phospho-4-(cytidine 5'-diphospho)-2-C-methyl-D-erythritol. 4-(Cytidine 5'-diphospho)-2-C-methyl-D-erythritol + ATP <=> 2-Phospho-4-(cytidine 5'-diphospho)-2-C-methyl-D-erythritol + ADP (R05634, EC 2.7.1.148). Catalysed by 4-diphosphocytidyl-2-C-methyl-D-erythritol kinase: ispE (MCACP_01000).
5) 2-Phospho-4-(cytidine 5'-diphospho)-2-C-methyl-D-erythritol <=> 2-C-Methyl-D-erythritol 2,4-cyclodiphosphate. 2-Phospho-4-(cytidine 5'-diphospho)-2-C-methyl-D-erythritol <=> 2-C-Methyl-D-erythritol 2,4-cyclodiphosphate + CMP (R05637, EC 4.6.1.12). Catalysed by 2-C-methyl-D-erythritol 2,4-cyclodiphosphate synthase: ispF (MCACP_27930).
6) 2-C-Methyl-D-erythritol 2,4-cyclodiphosphate <=> 1-Hydroxy-2-methyl-2-butenyl 4-diphosphate. 2-C-Methyl-D-erythritol 2,4-cyclodiphosphate + 2 Reduced ferredoxin <=> 1-Hydroxy-2-methyl-2-butenyl 4-diphosphate + H2O + 2 Oxidized ferredoxin (R08689, EC 1.17.7.1). Catalysed by (E)-4-hydroxy-3-methylbut-2-enyl-diphosphate synthase: ispG (MCACP_11700). Alternatively: 1-Hydroxy-2-methyl-2-butenyl 4-diphosphate + H2O + Oxidized flavodoxin <=> 2-C-Methyl-D-erythritol 2,4-cyclodiphosphate + Reduced flavodoxin (R10859, EC 1.17.7.3). Catalysed by (E)-4-hydroxy-3-methylbut-2-enyl-diphosphate synthase: ispG.
7) 1-Hydroxy-2-methyl-2-butenyl 4-diphosphate <=> Isopentenyl diphosphate. 1-Hydroxy-2-methyl-2-butenyl 4-diphosphate + 2 Reduced ferredoxin + 2 H+ <=> Isopentenyl diphosphate + 2 Oxidized ferredoxin + H2O (R05884, EC 1.17.7.4). Catalysed by 4-hydroxy-3-methylbut-2-en-1-yl diphosphate reductase: ispH (MCACP_15400).
8) Isopentenyl diphosphate <=> Dimethylallyl diphosphate (R01123, EC 5.3.3.2). Catalysed by isopentenyl-diphosphate Delta-isomerase: fni_2 (MCACP_15390).

Lysine biosynthesis, DAP aminotransferase pathway, aspartate => lysine (module M00527, complete in this genome):
1) L-Aspartate <=> 4-Phospho-L-aspartate. ATP + L-Aspartate <=> ADP + 4-Phospho-L-aspartate (R00480, EC 2.7.2.4). Catalysed by aspartate kinase: MCACP_11970, lysC (MCACP_15210).
2) 4-Phospho-L-aspartate <=> L-Aspartate 4-semialdehyde. L-Aspartate 4-semialdehyde + Orthophosphate + NADP+ <=> 4-Phospho-L-aspartate + NADPH + H+ (R02291, EC 1.2.1.11). Catalysed by aspartate-semialdehyde dehydrogenase: asd (MCACP_11960).
3) L-Aspartate 4-semialdehyde <=> (2S,4S)-4-Hydroxy-2,3,4,5-tetrahydrodipicolinate. L-Aspartate 4-semialdehyde + Pyruvate <=> (2S,4S)-4-Hydroxy-2,3,4,5-tetrahydrodipicolinate + H2O (R10147, EC 4.3.3.7). Catalysed by 4-hydroxy-tetrahydrodipicolinate synthase: dapA_1 (MCACP_05650), dapA_2 (MCACP_11980).
4) (2S,4S)-4-Hydroxy-2,3,4,5-tetrahydrodipicolinate <=> 2,3,4,5-Tetrahydrodipicolinate. 2,3,4,5-Tetrahydrodipicolinate + NAD+ + H2O <=> (2S,4S)-4-Hydroxy-2,3,4,5-tetrahydrodipicolinate + NADH + H+ (R04198, EC 1.17.1.8). Catalysed by 4-hydroxy-tetrahydrodipicolinate reductase: dapB (MCACP_11930). Alternatively: 2,3,4,5-Tetrahydrodipicolinate + NADP+ + H2O <=> (2S,4S)-4-Hydroxy-2,3,4,5-tetrahydrodipicolinate + NADPH + H+ (R04199, EC 1.17.1.8). Catalysed by 4-hydroxy-tetrahydrodipicolinate reductase: dapB.
5) 2,3,4,5-Tetrahydrodipicolinate <=> LL-2,6-Diaminoheptanedioate. LL-2,6-Diaminoheptanedioate + 2-Oxoglutarate <=> 2,3,4,5-Tetrahydrodipicolinate + L-Glutamate + H2O (R07613, EC 2.6.1.83). Catalysed by LL-diaminopimelate aminotransferase: dapL (MCACP_09320).
6) LL-2,6-Diaminoheptanedioate <=> meso-2,6-Diaminoheptanedioate (R02735, EC 5.1.1.7). Catalysed by diaminopimelate epimerase: dapF (MCACP_09310).
7) meso-2,6-Diaminoheptanedioate <=> L-Lysine. meso-2,6-Diaminoheptanedioate <=> L-Lysine + CO2 (R00451, EC 4.1.1.20). Catalysed by diaminopimelate decarboxylase: lysA (MCACP_15710).

Shikimate pathway, phosphoenolpyruvate + erythrose-4P => chorismate (module M00022, complete in this genome):
1) Phosphoenolpyruvate + D-Erythrose 4-phosphate <=> 2-Dehydro-3-deoxy-D-arabino-heptonate 7-phosphate. Phosphoenolpyruvate + D-Erythrose 4-phosphate + H2O <=> 2-Dehydro-3-deoxy-D-arabino-heptonate 7-phosphate + Orthophosphate (R01826, EC 2.5.1.54). Catalysed by 3-deoxy-7-phosphoheptulonate synthase: aroF_1 (MCACP_15460), aroF_2 (MCACP_27160).
2) 2-Dehydro-3-deoxy-D-arabino-heptonate 7-phosphate <=> 3-Dehydroquinate. 2-Dehydro-3-deoxy-D-arabino-heptonate 7-phosphate <=> 3-Dehydroquinate + Orthophosphate (R03083, EC 4.2.3.4). Catalysed by 3-dehydroquinate synthase: aroB (MCACP_17230).
3) 3-Dehydroquinate <=> 3-Dehydroshikimate. 3-Dehydroquinate <=> 3-Dehydroshikimate + H2O (R03084, EC 4.2.1.10). Catalysed by 3-dehydroquinate dehydratase II: yqhS (MCACP_17050).
4) 3-Dehydroshikimate <=> Shikimate. Shikimate + NADP+ <=> 3-Dehydroshikimate + NADPH + H+ (R02413, EC 1.1.1.25). Catalysed by shikimate dehydrogenase: aroE (MCACP_17260).
5) Shikimate <=> Shikimate 3-phosphate. ATP + Shikimate <=> ADP + Shikimate 3-phosphate (R02412, EC 2.7.1.71). Catalysed by shikimate kinase: aroK (MCACP_17240).
6) Shikimate 3-phosphate <=> 5-O-(1-Carboxyvinyl)-3-phosphoshikimate. Phosphoenolpyruvate + Shikimate 3-phosphate <=> Orthophosphate + 5-O-(1-Carboxyvinyl)-3-phosphoshikimate (R03460, EC 2.5.1.19). Catalysed by 3-phosphoshikimate 1-carboxyvinyltransferase: aroA1 (MCACP_15430).
7) 5-O-(1-Carboxyvinyl)-3-phosphoshikimate <=> Chorismate. 5-O-(1-Carboxyvinyl)-3-phosphoshikimate <=> Chorismate + Orthophosphate (R01714, EC 4.2.3.5). Catalysed by chorismate synthase: aroC (MCACP_17250).

Tryptophan biosynthesis, chorismate => tryptophan (module M00023, complete in this genome):
1) Chorismate <=> Anthranilate. Chorismate + Ammonia <=> Anthranilate + Pyruvate + H2O (R00985, EC 4.1.3.27). Catalysed by anthranilate synthase component I: trpE (MCACP_15530); anthranilate synthase component II: pabA (MCACP_15520). Alternatively: Chorismate + L-Glutamine <=> Anthranilate + Pyruvate + L-Glutamate (R00986, EC 4.1.3.27). Catalysed by anthranilate synthase component I: trpE; anthranilate synthase component II: pabA.
2) Anthranilate <=> N-(5-Phospho-D-ribosyl)anthranilate. N-(5-Phospho-D-ribosyl)anthranilate + Diphosphate <=> Anthranilate + 5-Phospho-alpha-D-ribose 1-diphosphate (R01073, EC 2.4.2.18). Catalysed by anthranilate phosphoribosyltransferase: trpD (MCACP_15510).
3) N-(5-Phospho-D-ribosyl)anthranilate <=> 1-(2-Carboxyphenylamino)-1-deoxy-D-ribulose 5-phosphate (R03509, EC 5.3.1.24). Catalysed by phosphoribosylanthranilate isomerase: trpF (MCACP_15490).
4) 1-(2-Carboxyphenylamino)-1-deoxy-D-ribulose 5-phosphate <=> Indoleglycerol phosphate. 1-(2-Carboxyphenylamino)-1-deoxy-D-ribulose 5-phosphate <=> Indoleglycerol phosphate + CO2 + H2O (R03508, EC 4.1.1.48). Catalysed by indole-3-glycerol phosphate synthase: trpC (MCACP_15500).
5) Indoleglycerol phosphate <=> L-Tryptophan. L-Serine + Indoleglycerol phosphate <=> L-Tryptophan + D-Glyceraldehyde 3-phosphate + H2O (R02722, EC 4.2.1.20). Catalysed by tryptophan synthase alpha chain: trpA (MCACP_15470); tryptophan synthase beta chain: trpB (MCACP_15480).

Threonine biosynthesis, aspartate => homoserine => threonine (module M00018, complete in this genome):
1) L-Aspartate <=> 4-Phospho-L-aspartate. Reaction R00480 (MCACP_11970, lysC), as in step 1 of module M00527.
2) 4-Phospho-L-aspartate <=> L-Aspartate 4-semialdehyde. Reaction R02291 (asd), as in step 2 of module M00527.
3) L-Aspartate 4-semialdehyde <=> L-Homoserine. L-Homoserine + NAD+ <=> L-Aspartate 4-semialdehyde + NADH + H+ (R01773, EC 1.1.1.3). Catalysed by homoserine dehydrogenase: hom (MCACP_15240). Alternatively: L-Homoserine + NADP+ <=> L-Aspartate 4-semialdehyde + NADPH + H+ (R01775, EC 1.1.1.3). Catalysed by homoserine dehydrogenase: hom.
4) L-Homoserine <=> O-Phospho-L-homoserine. ATP + L-Homoserine <=> ADP + O-Phospho-L-homoserine (R01771, EC 2.7.1.39). Catalysed by homoserine kinase: thrB (MCACP_15220).
5) O-Phospho-L-homoserine <=> L-Threonine. O-Phospho-L-homoserine + H2O <=> L-Threonine + Orthophosphate (R01466, EC 4.2.3.1). Catalysed by threonine synthase: thrC_1 (MCACP_15230), thrC_2 (MCACP_21980).

Leucine biosynthesis, 2-oxoisovalerate => 2-oxoisocaproate (module M00432, complete in this genome):
1) 3-Methyl-2-oxobutanoic acid + Acetyl-CoA <=> alpha-Isopropylmalate. alpha-Isopropylmalate + CoA <=> Acetyl-CoA + 3-Methyl-2-oxobutanoic acid + H2O (R01213, EC 2.3.3.13). Catalysed by 2-isopropylmalate synthase: cimA (MCACP_24980), leuA (MCACP_25020).
2) alpha-Isopropylmalate <=> (2R,3S)-3-Isopropylmalate. alpha-Isopropylmalate <=> 2-Isopropylmaleate + H2O (R03968, EC 4.2.1.33). Catalysed by 3-isopropylmalate/(R)-2-methylmalate dehydratase large subunit: dmdA_1 (MCACP_23420), dmdA_2 (MCACP_25010); 3-isopropylmalate/(R)-2-methylmalate dehydratase small subunit: dmdB_1 (MCACP_23410), dmdB_2 (MCACP_25000). Then: (2R,3S)-3-Isopropylmalate <=> 2-Isopropylmaleate + H2O (R04001, EC 4.2.1.33). Catalysed by 3-isopropylmalate/(R)-2-methylmalate dehydratase large subunit: dmdA_1, dmdA_2; 3-isopropylmalate/(R)-2-methylmalate dehydratase small subunit: dmdB_1, dmdB_2.
3) (2R,3S)-3-Isopropylmalate => 4-Methyl-2-oxopentanoate. (2R,3S)-3-Isopropylmalate + NAD+ <=> (2S)-2-Isopropyl-3-oxosuccinate + NADH + H+ (R04426, EC 1.1.1.85). Catalysed by 3-isopropylmalate dehydrogenase: leuB (MCACP_24990). Then: 4-Methyl-2-oxopentanoate + CO2 <=> (2S)-2-Isopropyl-3-oxosuccinate (R01652). Non-enzymatic.

C10-C20 isoprenoid biosynthesis, bacteria (module M00364, complete in this genome):
1) Dimethylallyl diphosphate + Isopentenyl diphosphate <=> Geranyl diphosphate. Dimethylallyl diphosphate + Isopentenyl diphosphate <=> Diphosphate + Geranyl diphosphate (R01658, EC 2.5.1.1). Catalysed by geranylgeranyl diphosphate synthase, type II: MCACP_16640.
2) Geranyl diphosphate + Isopentenyl diphosphate <=> trans,trans-Farnesyl diphosphate. Geranyl diphosphate + Isopentenyl diphosphate <=> Diphosphate + trans,trans-Farnesyl diphosphate (R02003, EC 2.5.1.10). Catalysed by geranylgeranyl diphosphate synthase, type II: MCACP_16640.
3) trans,trans-Farnesyl diphosphate + Isopentenyl diphosphate <=> Geranylgeranyl diphosphate. trans,trans-Farnesyl diphosphate + Isopentenyl diphosphate <=> Diphosphate + Geranylgeranyl diphosphate (R02061, EC 2.5.1.29). Catalysed by geranylgeranyl diphosphate synthase, type II: MCACP_16640.

Heme biosynthesis, archaea, siroheme => heme (module M00847, complete in this genome):
1) Siroheme <=> 12,18-Didecarboxysiroheme. Siroheme <=> 12,18-Didecarboxysiroheme + 2 CO2 (R12000, EC 4.1.1.111). Catalysed by siroheme decarboxylase: MCACP_14420, MCACP_14430.
2) 12,18-Didecarboxysiroheme <=> Fe-coproporphyrin III (R12001). Catalysed by Fe-coproporphyrin III synthase: mftC_2 (MCACP_14460).
3) Fe-coproporphyrin III <=> Heme. Fe-coproporphyrin III + 2 S-Adenosyl-L-methionine <=> Heme + 2 CO2 + 2 5'-Deoxyadenosine + 2 L-Methionine (R12002, EC 1.3.98.6). Catalysed by AdoMet-dependent heme synthase: mftC_1 (MCACP_14440).

Cysteine biosynthesis, serine => cysteine (module M00021, complete in this genome):
1) L-Serine <=> O-Acetyl-L-serine. L-Serine + Acetyl-CoA <=> O-Acetyl-L-serine + CoA (R00586, EC 2.3.1.30). Catalysed by serine O-acetyltransferase: cysE (MCACP_27920).
2) O-Acetyl-L-serine + Hydrogen sulfide <=> L-Cysteine. O-Acetyl-L-serine + Hydrogen sulfide <=> L-Cysteine + Acetate (R00897, EC 2.5.1.47). Catalysed by cysteine synthase: cysK (MCACP_19030), cysK1 (MCACP_21760).

Riboflavin biosynthesis, plants and bacteria, GTP => riboflavin/FMN/FAD (module M00125, partly present):
1) GTP <=> 2,5-Diamino-6-(5-phospho-D-ribosylamino)pyrimidin-4(3H)-one. GTP + 4 H2O <=> Formate + 2,5-Diamino-6-(5-phospho-D-ribosylamino)pyrimidin-4(3H)-one + 2 Orthophosphate (R00425, EC 3.5.4.25). Catalysed by 3,4-dihydroxy 2-butanone 4-phosphate synthase / GTP cyclohydrolase II: ribBA (MCACP_09660).
2) 2,5-Diamino-6-(5-phospho-D-ribosylamino)pyrimidin-4(3H)-one <=> 5-Amino-6-(5'-phosphoribosylamino)uracil. 2,5-Diamino-6-(5-phospho-D-ribosylamino)pyrimidin-4(3H)-one + H2O <=> 5-Amino-6-(5'-phosphoribosylamino)uracil + Ammonia (R03459, EC 3.5.4.26). Catalysed by diaminohydroxyphosphoribosylaminopyrimidine deaminase / 5-amino-6-(5-phosphoribosylamino)uracil reductase: ribD (MCACP_09640).
3) 5-Amino-6-(5'-phosphoribosylamino)uracil <=> 5-Amino-6-(5'-phospho-D-ribitylamino)uracil. 5-Amino-6-(5'-phospho-D-ribitylamino)uracil + NADP+ <=> 5-Amino-6-(5'-phosphoribosylamino)uracil + NADPH + H+ (R03458, EC 1.1.1.193). Catalysed by diaminohydroxyphosphoribosylaminopyrimidine deaminase / 5-amino-6-(5-phosphoribosylamino)uracil reductase: ribD.
4) 5-Amino-6-(5'-phospho-D-ribitylamino)uracil <=> 5-Amino-6-(1-D-ribitylamino)uracil. Reaction R07280.
5) New starting compound: D-Ribulose 5-phosphate <=> L-3,4-Dihydroxybutan-2-one 4-phosphate. D-Ribulose 5-phosphate <=> L-3,4-Dihydroxybutan-2-one 4-phosphate + Formate (R07281, EC 4.1.99.12). Catalysed by 3,4-dihydroxy 2-butanone 4-phosphate synthase / GTP cyclohydrolase II: ribBA.
6) 5-Amino-6-(1-D-ribitylamino)uracil + L-3,4-Dihydroxybutan-2-one 4-phosphate <=> 6,7-Dimethyl-8-(D-ribityl)lumazine. 5-Amino-6-(1-D-ribitylamino)uracil + L-3,4-Dihydroxybutan-2-one 4-phosphate <=> 6,7-Dimethyl-8-(D-ribityl)lumazine + 2 H2O + Orthophosphate (R04457, EC 2.5.1.78). Catalysed by 6,7-dimethyl-8-ribityllumazine synthase: ribH (MCACP_09670).
7) 6,7-Dimethyl-8-(D-ribityl)lumazine <=> Riboflavin. 2 6,7-Dimethyl-8-(D-ribityl)lumazine <=> Riboflavin + 5-Amino-6-(1-D-ribitylamino)uracil (R00066, EC 2.5.1.9). Catalysed by riboflavin synthase: ribE (MCACP_09650).
8) Riboflavin <=> FMN. ATP + Riboflavin <=> ADP + FMN (R00549, EC 2.7.1.26). Catalysed by riboflavin kinase / FMN adenylyltransferase: ribF (MCACP_11830).
9) FMN <=> FAD. ATP + FMN <=> Diphosphate + FAD (R00161, EC 2.7.7.2). Catalysed by riboflavin kinase / FMN adenylyltransferase: ribF.

Heme biosynthesis, plants and bacteria, glutamate => heme (module M00121, partly present):
1) L-Glutamate <=> L-Glutamyl-tRNA(Glu). tRNA(Glu) + L-Glutamate + ATP <=> L-Glutamyl-tRNA(Glu) + Diphosphate + AMP (R05578, EC 6.1.1.17). Catalysed by glutamyl-tRNA synthetase: gltX1 (MCACP_13050).
2) L-Glutamyl-tRNA(Glu) <=> (S)-4-Amino-5-oxopentanoate. L-Glutamyl-tRNA(Glu) + NADPH + H+ <=> (S)-4-Amino-5-oxopentanoate + tRNA(Glu) + NADP+ (R04109, EC 1.2.1.70). Catalysed by glutamyl-tRNA reductase: hemA (MCACP_14490).
3) (S)-4-Amino-5-oxopentanoate <=> 5-Aminolevulinate. 5-Aminolevulinate <=> (S)-4-Amino-5-oxopentanoate (R02272, EC 5.4.3.8). Catalysed by glutamate-1-semialdehyde 2,1-aminomutase: hemL (MCACP_14410).
4) 5-Aminolevulinate <=> Porphobilinogen. 2 5-Aminolevulinate <=> Porphobilinogen + 2 H2O (R00036, EC 4.2.1.24). Catalysed by porphobilinogen synthase: hemB (MCACP_14450).
5) Porphobilinogen <=> Hydroxymethylbilane. 4 Porphobilinogen + H2O <=> Hydroxymethylbilane + 4 Ammonia (R00084, EC 2.5.1.61). Catalysed by hydroxymethylbilane synthase: hemC (MCACP_14480).
6) Hydroxymethylbilane <=> Uroporphyrinogen III. Hydroxymethylbilane <=> Uroporphyrinogen III + H2O (R03165, EC 4.2.1.75). Catalysed by uroporphyrinogen III methyltransferase / synthase: cysG_1 (MCACP_14470).
7) Uroporphyrinogen III <=> Coproporphyrinogen III. Uroporphyrinogen III <=> Coproporphyrinogen III + 4 CO2 (R03197, EC 4.1.1.37). Catalysed by uroporphyrinogen decarboxylase: hemE_1 (MCACP_00240).
8) Coproporphyrinogen III <=> Protoporphyrinogen IX. Reaction R03220 or R06895.
9) Protoporphyrinogen IX => Protoporphyrin. Reaction R03222 or R09489 or R12605.
10) Protoporphyrin <=> Heme. Reaction R00310.

Siroheme biosynthesis, glutamyl-tRNA => siroheme (module M00846, partly present):
1) L-Glutamyl-tRNA(Glu) <=> (S)-4-Amino-5-oxopentanoate. Reaction R04109 (hemA), as in step 2 of module M00121.
2) (S)-4-Amino-5-oxopentanoate <=> 5-Aminolevulinate. Reaction R02272 (hemL), as in step 3 of module M00121.
3) 5-Aminolevulinate <=> Porphobilinogen. Reaction R00036 (hemB), as in step 4 of module M00121.
4) Porphobilinogen <=> Hydroxymethylbilane. Reaction R00084 (hemC), as in step 5 of module M00121.
5) Hydroxymethylbilane <=> Uroporphyrinogen III. Reaction R03165 (cysG_1), as in step 6 of module M00121.
6) Uroporphyrinogen III <=> Precorrin 2. 2 S-Adenosyl-L-methionine + Uroporphyrinogen III <=> 2 S-Adenosyl-L-homocysteine + Precorrin 2 (R03194, EC 2.1.1.107). Catalysed by uroporphyrinogen III methyltransferase / synthase: cysG_1.
7) Precorrin 2 <=> Sirohydrochlorin. Precorrin 2 + NAD+ <=> Sirohydrochlorin + NADH + H+ (R03947, EC 1.3.1.76). Catalysed by precorrin-2 dehydrogenase: cysG_2 (MCACP_14500).
8) Sirohydrochlorin <=> Siroheme. Reaction R02864.

Ornithine-ammonia cycle (module M00978, partly present):
1) Ammonia <=> L-Glutamine. ATP + L-Glutamate + Ammonia <=> ADP + Orthophosphate + L-Glutamine (R00253, EC 6.3.1.2). Catalysed by glutamine synthetase: glnA_1 (MCACP_14920), glnA_2 (MCACP_15160), glnA_3 (MCACP_15180), glnA_4 (MCACP_19580).
2) L-Glutamine <=> Carbamoyl phosphate. 2 ATP + L-Glutamine + HCO3- + H2O <=> 2 ADP + Orthophosphate + L-Glutamate + Carbamoyl phosphate (R00575, EC 6.3.5.5). Catalysed by carbamoyl-phosphate synthase large subunit: carB (MCACP_09250); carbamoyl-phosphate synthase small subunit: carA_1 (MCACP_09240).
3) Carbamoyl phosphate <=> L-Citrulline. Carbamoyl phosphate + L-Ornithine <=> Orthophosphate + L-Citrulline (R01398, EC 2.1.3.3). Catalysed by ornithine carbamoyltransferase: argF (MCACP_25530).
4) L-Citrulline <=> N-(L-Arginino)succinate. ATP + L-Citrulline + L-Aspartate <=> AMP + Diphosphate + N-(L-Arginino)succinate (R01954, EC 6.3.4.5). Catalysed by argininosuccinate synthase: argG (MCACP_25520).
5) N-(L-Arginino)succinate <=> L-Arginine. N-(L-Arginino)succinate <=> Fumarate + L-Arginine (R01086, EC 4.3.2.1). Catalysed by argininosuccinate lyase: argH_1 (MCACP_25510), argH_2 (MCACP_25740).
6) L-Arginine <=> CO2 + Ammonia. Reaction R13308.

Glyoxylate cycle (module M00012, partly present):
1) Acetyl-CoA + Oxaloacetate <=> Citrate. Citrate + CoA <=> Acetyl-CoA + H2O + Oxaloacetate (R00351, EC 2.3.3.5). Catalysed by 2-methylcitrate synthase: gltA (MCACP_04210).
2) Citrate <=> cis-Aconitate. Citrate <=> cis-Aconitate + H2O (R01325, EC 4.2.1.3). Catalysed by aconitate hydratase A / 2-methylisocitrate dehydratase: leuC (MCACP_20820).
3) cis-Aconitate <=> Isocitrate. Isocitrate <=> cis-Aconitate + H2O (R01900, EC 4.2.1.3). Catalysed by aconitate hydratase A / 2-methylisocitrate dehydratase: leuC.
4) Isocitrate <=> Glyoxylate. Reaction R00479.
5) Acetyl-CoA + Glyoxylate => (S)-Malate. Reaction R00472 or R00473 then R10612.
6) (S)-Malate <=> Oxaloacetate. (S)-Malate + NAD+ <=> Oxaloacetate + NADH + H+ (R00342, EC 1.1.1.37). Catalysed by malate dehydrogenase: mdh (MCACP_19830).

Pantothenate biosynthesis, valine/L-aspartate => pantothenate (module M00119, partly present):
1) L-Valine <=> 3-Methyl-2-oxobutanoic acid. Reaction R01214 (ilvE_2), as in step 5 of module M00019.
2) 3-Methyl-2-oxobutanoic acid <=> 2-Dehydropantoate. 5,10-Methylenetetrahydrofolate + 3-Methyl-2-oxobutanoic acid + H2O <=> Tetrahydrofolate + 2-Dehydropantoate (R01226, EC 2.1.2.11). Catalysed by 3-methyl-2-oxobutanoate hydroxymethyltransferase: panB_1 (MCACP_01480), panB_2 (MCACP_11340).
3) 2-Dehydropantoate <=> (R)-Pantoate. Reaction R02472.
4) New starting compound: L-Aspartate <=> beta-Alanine. L-Aspartate <=> beta-Alanine + CO2 (R00489, EC 4.1.1.11). Catalysed by aspartate 1-decarboxylase: panD (MCACP_01760).
5) (R)-Pantoate + beta-Alanine <=> Pantothenate. ATP + (R)-Pantoate + beta-Alanine <=> AMP + Diphosphate + Pantothenate (R02473, EC 6.3.2.1). Catalysed by pantoate--beta-alanine ligase: panC (MCACP_01750).

Phenylalanine biosynthesis, chorismate => phenylpyruvate => phenylalanine (module M00024, partly present):
1) Chorismate <=> Prephenate (R01715, EC 5.4.99.5). Catalysed by chorismate mutase: aroH (MCACP_15540).
2) Prephenate <=> Phenylpyruvate. Prephenate <=> Phenylpyruvate + H2O + CO2 (R01373, EC 4.2.1.51). Catalysed by prephenate dehydratase: pheA (MCACP_15450).
3) Phenylpyruvate <=> L-Phenylalanine. L-Phenylalanine + 2-Oxoglutarate <=> Phenylpyruvate + L-Glutamate (R00694, EC 2.6.1.1, 2.6.1.9). Catalysed by aspartate aminotransferase: MCACP_16380; histidinol-phosphate aminotransferase: hisC.

Further reactions:
Acetyl-CoA <=> Acetoacetyl-CoA. 2 Acetyl-CoA <=> CoA + Acetoacetyl-CoA (R00238, EC 2.3.1.9). Catalysed by acetyl-CoA C-acetyltransferase: MCACP_23690, thlA (MCACP_25330).
trans-Anhydromevalonate 5-phosphate <=> Isopentenyl phosphate. trans-Anhydromevalonate 5-phosphate <=> Isopentenyl phosphate + CO2 (R12895, EC 4.1.1.126). Catalysed by flavin prenyltransferase: ecdB (MCACP_19610).
2-Phosphoglycolate <=> Glycolate. 2-Phosphoglycolate + H2O <=> Glycolate + Orthophosphate (R01334, EC 3.1.3.18). Catalysed by phosphoglycolate phosphatase: mupP (MCACP_24100).
Glycolate + Oxygen <=> Glyoxylate + Hydrogen peroxide (R00475, EC 1.1.3.15). Catalysed by glycolate dehydrogenase FAD-linked subunit: MCACP_00600, MCACP_09450; glycolate dehydrogenase iron-sulfur subunit: lutA (MCACP_00620), glpC (MCACP_26120).
Glycine <=> L-Serine. 5,10-Methylenetetrahydrofolate + Glycine + H2O <=> Tetrahydrofolate + L-Serine (R00945, EC 2.1.2.1). Catalysed by glycine hydroxymethyltransferase: glyA (MCACP_26940).
Glycine <=> Ammonia. Glycine + Tetrahydrofolate + NAD+ <=> 5,10-Methylenetetrahydrofolate + Ammonia + CO2 + NADH + H+ (R01221, EC 1.4.1.27). Catalysed by glycine cleavage system P protein (glycine dehydrogenase) subunit 1: gcvPA (MCACP_21360); glycine cleavage system P protein (glycine dehydrogenase) subunit 2: gcvPB (MCACP_21350); dihydrolipoyl dehydrogenase: lpdG (MCACP_19570); glycine cleavage system T protein (aminomethyltransferase): gcvT (MCACP_21380); glycine cleavage system H protein: gcvH_1 (MCACP_21370), gcvH_2 (MCACP_24600).
Demethylmenaquinol <=> Menaquinol. Demethylmenaquinol + S-Adenosyl-L-methionine <=> Menaquinol + S-Adenosyl-L-homocysteine (R09736, EC 2.1.1.163). Catalysed by demethylmenaquinone methyltransferase / 2-methoxy-6-polyprenyl-1,4-benzoquinol methylase: menG (MCACP_14720).
4-Hydroxybenzoate + all-trans-Polyprenyl diphosphate <=> 4-Hydroxy-3-polyprenylbenzoate. all-trans-Polyprenyl diphosphate + 4-Hydroxybenzoate <=> 4-Hydroxy-3-polyprenylbenzoate + Diphosphate (R05000, EC 2.5.1.39). Catalysed by 4-hydroxybenzoate polyprenyltransferase: coq2 (MCACP_06310).
4-Hydroxy-3-polyprenylbenzoate <=> 2-Polyprenylphenol. 2-Polyprenylphenol + CO2 <=> 4-Hydroxy-3-polyprenylbenzoate (R04985, EC 4.1.1.98). Catalysed by 4-hydroxy-3-polyprenylbenzoate decarboxylase: ubiD (MCACP_06300); flavin prenyltransferase: ecdB.
2-Methoxy-6-all-trans-polyprenyl-1,4-benzoquinol <=> 5-Methoxy-2-methyl-3-(all-trans-polyprenyl)benzene-1,4-diol. S-Adenosyl-L-methionine + 2-Methoxy-6-all-trans-polyprenyl-1,4-benzoquinol <=> S-Adenosyl-L-homocysteine + 5-Methoxy-2-methyl-3-(all-trans-polyprenyl)benzene-1,4-diol (R09737, EC 2.1.1.201). Catalysed by demethylmenaquinone methyltransferase / 2-methoxy-6-polyprenyl-1,4-benzoquinol methylase: menG.
D-Fructose 6-phosphate <=> D-Mannose 6-phosphate. D-Mannose 6-phosphate <=> D-Fructose 6-phosphate (R00772, EC 5.3.1.8). Catalysed by mannose-6-phosphate isomerase: gmuF (MCACP_00200).
D-Mannose 6-phosphate <=> D-Mannose 1-phosphate (R01818, EC 5.4.2.8). Catalysed by phosphomannomutase / phosphoglucomutase: algC_1 (MCACP_07600), algC_2 (MCACP_12060); mannose-1-phosphate guanylyltransferase / phosphomannomutase: cugP (MCACP_21100).
D-Mannose 1-phosphate <=> GDP-mannose. GTP + D-Mannose 1-phosphate <=> Diphosphate + GDP-mannose (R00885, EC 2.7.7.13). Catalysed by mannose-1-phosphate guanylyltransferase: algA_1 (MCACP_07590), algA_2 (MCACP_12050); mannose-1-phosphate guanylyltransferase / phosphomannomutase: cugP.
Anthraniloyl-CoA <=> 2-Methylquinolin-4-ol. Anthraniloyl-CoA + 2 Malonyl-CoA <=> 2-Methylquinolin-4-ol + 3 CO2 + 3 CoA (R12049, EC 2.3.1.-). Catalysed by acyl carrier protein: acpP (MCACP_09950).
Indoleglycerol phosphate <=> Indole. Indoleglycerol phosphate <=> Indole + D-Glyceraldehyde 3-phosphate (R02340, EC 4.2.1.20). Catalysed by tryptophan synthase alpha chain: trpA; tryptophan synthase beta chain: trpB.
